Pentose phosphate pathway in an organism or community that the file does not name
Subsystem of bin8.mdl (vicru93/Community-scale-metabolic-modelling-in-AD), a genome-scale metabolic model of an organism or community that the file does not name. It holds 9 reactions and 15 genes.
The model file names no subsystems; reactions are grouped by the subsystem or pathway that their identifiers have in BiGG, VMH, KEGG or MetaCyc, so a group may be only a fragment of its pathway.

reaction | equation | compartment | EC | gene rule | PMID
rxn01123_c0: ATP:2-dehydro-3-deoxy-D-gluconate 6-phosphotransferase | ATP + 2-keto-3-deoxygluconate -> ADP + H+ + 2-Keto-3-deoxy-6-phosphogluconate | cytosol | 2.7.1.178, 2.7.1.45 | bin8_SPAdes_re-assembly_contigs.fa_assembly.RAST.CDS.94 and bin8_SPAdes_re-assembly_contigs.fa_assembly.RAST.CDS.94_mRNA | -
rxn03884_c0: 2-dehydro-3-deoxy-D-gluconate-6-phosphate D-glyceraldehyde-3-phosphate-lyase | 2-Keto-3-deoxy-6-phosphogluconate -> Pyruvate + Glyceraldehyde3-phosphate | cytosol | 4.1.2.-, 4.1.2.14 | bin8_SPAdes_re-assembly_contigs.fa_assembly.RAST.CDS.93 | -
rxn15750_c0: 2-dehydro-3-deoxy-D-gluconate D-glyceraldehyde-lyase (pyruvate-forming) | 2-keto-3-deoxygluconate <-> Pyruvate + D-Glyceraldehyde | cytosol | 4.1.2.-, 4.1.2.51 | bin8_SPAdes_re-assembly_contigs.fa_assembly.RAST.CDS.93 | -
rxn00784_c0: 2-deoxy-D-ribose-5-phosphate acetaldehyde-lyase (D-glyceraldehyde-3-phosphate-forming) | deoxyribose-5-phosphate <-> Acetaldehyde + Glyceraldehyde3-phosphate | cytosol | 4.1.2.4 | bin8_SPAdes_re-assembly_contigs.fa_assembly.RAST.CDS.946 and bin8_SPAdes_re-assembly_contigs.fa_assembly.RAST.CDS.946_mRNA and bin8_SPAdes_re-assembly_contigs.fa_assembly.RAST.CDS.1625_mRNA and bin8_SPAdes_re-assembly_contigs.fa_assembly.RAST.CDS.1625 | -
rxn01200_c0: Sedoheptulose-7-phosphate:D-glyceraldehyde-3-phosphate glycolaldehyde transferase | Glyceraldehyde3-phosphate + Sedoheptulose7-phosphate <-> ribose-5-phosphate + D-Xylulose5-phosphate | cytosol | 2.2.1.1 | bin8_SPAdes_re-assembly_contigs.fa_assembly.RAST.CDS.200 and bin8_SPAdes_re-assembly_contigs.fa_assembly.RAST.CDS.200_mRNA | -
rxn00777_c0: D-ribose-5-phosphate aldose-ketose-isomerase | ribose-5-phosphate <-> D-Ribulose5-phosphate | cytosol | 5.3.1.6 | bin8_SPAdes_re-assembly_contigs.fa_assembly.RAST.CDS.470_mRNA and bin8_SPAdes_re-assembly_contigs.fa_assembly.RAST.CDS.470 | -
rxn01116_c0: D-Ribulose-5-phosphate 3-epimerase | D-Ribulose5-phosphate <-> D-Xylulose5-phosphate | cytosol | 5.1.3.1 | bin8_SPAdes_re-assembly_contigs.fa_assembly.RAST.CDS.745 and bin8_SPAdes_re-assembly_contigs.fa_assembly.RAST.CDS.745_mRNA | -
rxn00770_c0: ATP:D-ribose-5-phosphate diphosphotransferase | ATP + ribose-5-phosphate <-> AMP + H+ + PRPP | cytosol | 2.7.6.1 | bin8_SPAdes_re-assembly_contigs.fa_assembly.RAST.CDS.473 and bin8_SPAdes_re-assembly_contigs.fa_assembly.RAST.CDS.473_mRNA | -
rxn01333_c0: sedoheptulose-7-phosphate:D-glyceraldehyde-3-phosphate glyceronetransferase | D-fructose-6-phosphate + D-Erythrose4-phosphate -> Glyceraldehyde3-phosphate + Sedoheptulose7-phosphate | cytosol | 2.2.1.2 | - | -

Genes: bin8_SPAdes_re-assembly_contigs.fa_assembly.RAST.CDS.93, bin8_SPAdes_re-assembly_contigs.fa_assembly.RAST.CDS.470_mRNA, bin8_SPAdes_re-assembly_contigs.fa_assembly.RAST.CDS.470, bin8_SPAdes_re-assembly_contigs.fa_assembly.RAST.CDS.94, bin8_SPAdes_re-assembly_contigs.fa_assembly.RAST.CDS.94_mRNA, bin8_SPAdes_re-assembly_contigs.fa_assembly.RAST.CDS.745, bin8_SPAdes_re-assembly_contigs.fa_assembly.RAST.CDS.745_mRNA, bin8_SPAdes_re-assembly_contigs.fa_assembly.RAST.CDS.946, bin8_SPAdes_re-assembly_contigs.fa_assembly.RAST.CDS.946_mRNA, bin8_SPAdes_re-assembly_contigs.fa_assembly.RAST.CDS.1625_mRNA, bin8_SPAdes_re-assembly_contigs.fa_assembly.RAST.CDS.1625, bin8_SPAdes_re-assembly_contigs.fa_assembly.RAST.CDS.473, bin8_SPAdes_re-assembly_contigs.fa_assembly.RAST.CDS.473_mRNA, bin8_SPAdes_re-assembly_contigs.fa_assembly.RAST.CDS.200, bin8_SPAdes_re-assembly_contigs.fa_assembly.RAST.CDS.200_mRNA